One subsystem of L_lactis_310 (DriesClose/Validation-PaRMMoSaHN), a genome-scale metabolic model of an organism or community that the file does not name: 6 reactions and 4 genes.

reaction | equation | compartment | EC | gene rule | PMID
acetyl-CoA:2-oxoglutarate C-acetyltransferase (thioester-hydrolysing, carboxymethyl forming) | H+ + CoA + Homocitrate ⇌ H2O + 2-Oxoglutarate + Acetyl-CoA | cytosol | 2.3.3.14, 4.1.3.21 | - | -
L-2-Aminoadipate:2-oxoglutarate aminotransferase | 2-Oxoglutarate + L-2-Aminoadipate ⇌ L-Glutamate + 2-Oxoadipate | cytosol | 2.6.1.39 | MAHDIM_00625 or MAHDIM_10410 | -
Isocitrate:NAD+ oxidoreductase (decarboxylating) | NAD + Isocitrate → CO2 + NADH + 2-Oxoglutarate | cytosol | 1.1.1.87, 1.1.1.286 | MAHDIM_03780 or MAHDIM_06870 | -
(1R,2S)-1-hydroxybutane-1,2,4-tricarboxylate:NAD+ oxidoreductase (decarboxylating) | NAD + Homoisocitrate → CO2 + NADH + 2-Oxoadipate | cytosol | 1.1.1.87, 1.1.1.286 | MAHDIM_03780 or MAHDIM_06870 | -
Isocitrate:NAD+ oxidoreductase (decarboxylating) | NAD + D-threo-Isocitric acid → CO2 + NADH + 2-Oxoglutarate | cytosol | 1.1.1.87, 1.1.1.286 | MAHDIM_03780 or MAHDIM_06870 | -
Isocitrate:NAD+ oxidoreductase (decarboxylating) | NAD + D-erythro-Isocitric acid → CO2 + NADH + 2-Oxoglutarate | cytosol | 1.1.1.87, 1.1.1.286 | MAHDIM_03780 or MAHDIM_06870 | -

Genes: MAHDIM_03780, MAHDIM_06870, MAHDIM_00625, MAHDIM_10410

Subsystem: L-lysine biosynthesis V